Quorum sensing: N-(3-oxohexanoyl)-L-homoserine lactone Biofilm Regulation (SMP0568771)

Organism: Pseudomonas aeruginosa
Category: Metabolite Pathway / Signaling
Propagated by homology from SMP0507017

Description:
N-(3-oxohexanoyl)-L-homoserine lactone (3-oxo-C6-HSL) plays a pivotal role in regulating biofilm formation through its function as a quorum-sensing signal in bacterial communication. This regulation is mediated by the activation of the LasR receptor protein by 3-oxo-C6-HSL. Once activated, LasR binds to specific promoter regions of target genes and activates the expression of key genes within the alginate biosynthetic operon (alg) and the poly-β-1,6-N-acetyl-D-glucosamine (PGA) operon. The alg operon, responsible for the synthesis of alginate, is upregulated as a response to the presence of this quorum-sensing molecule, promoting the production of alginate, which contributes to the extracellular matrix of the biofilm. Concurrently, the PGA operon facilitates the production of poly-β-1,6-N-acetyl-D-glucosamine, another crucial component of biofilm architecture. As 3-oxo-C6-HSL accumulates and activates LasR, it triggers a regulatory cascade that enhances the expression of both operons, leading to increased biofilm integrity and stability. This dual regulation not only promotes the aggregation of microbial cells within the biofilm but also enhances their resistance to environmental stresses and antimicrobial agents, underscoring the importance of quorum sensing in microbial community dynamics and biofilm formation.

References:
PMID 1903398, PMID 7515870, PMID 10984043